B_fragilis_NCTC9343 (cumbof/muODE): glycerol-3-phosphate to fumarate electron transfer
Organism: an organism or community that the file does not name
7 reactions and 1 gene.

- Fumarate + Menaquinol 8 → Succinate + Menaquinone 8 in the cytosol. fumarate reductase (EC 1.3.5.1), encoded by NC_003228_3_23.
- Succinate + Ubiquinone-8 → Fumarate + Ubiquinol-8 in the cytosol. fumarate reductase complex (i.e. FRD, involved in anaerobic respiration, repressed in aerobic respiration) (EC 1.3.5.1), encoded by NC_003228_3_23.
- Fumarate + 2-Demethylmenaquinol 8 → Succinate + 2-Demethylmenaquinone 8 in the cytosol. fumarate reductase (EC 1.3.5.1), encoded by NC_003228_3_23.
- Succinate + Ubiquinone-6 → Fumarate + Ubiquinol-6 in the cytosol. Succinic dehydrogenase (EC 1.3.5.1), encoded by NC_003228_3_23.
- Fumarate + Menaquinol6 → Succinate + Menaquinone6 in the cytosol. fumarate reductase (EC 1.3.5.1), encoded by NC_003228_3_23.
- Fumarate [cytosol] + mql7 [extracellular space] ⇌ Succinate [cytosol] + Menaquinone 7 [extracellular space]. succinate dehydrogenase (menaquinol 7:0 proton) (EC 1.3.5.1), encoded by NC_003228_3_23.
- Fumarate [cytosol] + methymenaquinol 7 [extracellular space] → Succinate [cytosol] + methylmenaquinone 7 [extracellular space]. succinate dehydrogenase (methylmenaquinol 7: 0proton) (EC 1.3.5.1), encoded by NC_003228_3_23.